. (ModelSEED/MicrobiomeNotebooks): Reactions with no subsystem (part 1 of 2)
Organism: Ruminococcus bromii
187 reactions and 165 genes.

reaction | equation | compartment | EC | gene rule | PMID
rxn05250_c0: FACOAL160(ISO) | ATP + CoA + fa6 -> PPi + AMP + fa6coa | cytosol | 6.2.1.3 | GDHELL_03010 or GDHELL_04060 | -
rxn10219_c0: isohexadecanoyl-1-acylglycerol-3-phosphate O-acyltransferase | fa6coa + 1-isohexadecanoyl-sn-glycerol 3-phosphate -> CoA + H+ + 1,2-diisohexadecanoyl-sn-glycerol 3-phosphate | cytosol | 2.3.1.51 | GDHELL_03745 | -
rxn10225_c0: isohexadecanoyl-phosphatidate cytidylyltransferase | CTP + 1,2-diisohexadecanoyl-sn-glycerol 3-phosphate -> PPi + H+ + CDP-1,2-diisohexadecanoylglycerol | cytosol | 2.7.7.41 | GDHELL_01995 | -
rxn10264_c0: isohexadecanoyl-CDPdiacylglycerol:sn-glycerol-3-phosphate 3-phosphatidyltransferase | Glycerol-3-phosphate + CDP-1,2-diisohexadecanoylglycerol <-> CMP + Diisohexadecanoylphosphatidylglycerophosphate | cytosol | 2.7.8.5 | GDHELL_02900 or GDHELL_07445 | -
rxn05457_c0: [Acyl-carrier-protein] acetyltransferase | CoA + Myristoyl-ACP <-> Myristoyl-CoA + ACP | cytosol | - | GDHELL_04450 | -
rxn10212_c0: myristoyl-1-acylglycerol-3-phosphate O-acyltransferase | H+ + Myristoyl-CoA + 1-tetradecanoyl-sn-glycerol 3-phosphate -> CoA + 1,2-ditetradecanoyl-sn-glycerol 3-phosphate | cytosol | 2.3.1.51 | GDHELL_03745 | -
rxn08307_c0: CDP-diacylglycerol synthetase (n-C14:0) | CTP + 1,2-ditetradecanoyl-sn-glycerol 3-phosphate -> PPi + H+ + CDP-1,2-ditetradecanoylglycerol | cytosol | 2.7.7.41 | GDHELL_01995 | -
rxn09109_c0: Phosphatidylglycerol synthase (n-C14:0) | Glycerol-3-phosphate + CDP-1,2-ditetradecanoylglycerol <-> CMP + Phosphatidylglycerophosphate ditetradecanoyl | cytosol | 2.7.8.5 | GDHELL_02900 or GDHELL_07445 | -
rxn08017_c0: acyl-[acyl-carrier-protein] synthetase  (n-C16:1) | ATP + ACP + hexadecenoate -> PPi + AMP + 2 H+ + Hexadecenoyl-ACP | cytosol | 6.2.1.20 | GDHELL_03750 or GDHELL_05350 | -
rxn08087_c0: 1-hexadec-7-enoyl-sn-glycerol 3-phosphate O-acyltransferase (n-C16:1) | H+ + Hexadecenoyl-ACP + 1-hexadec-9-enoyl-sn-glycerol 3-phosphate -> ACP + 1,2-dihexadec-9-enoyl-sn-glycerol 3-phosphate | cytosol | 2.3.1.51 | GDHELL_03745 | -
rxn08020_c0: laurate-[acyl-carrier-protein] ligase | ATP + ddca + ACP -> PPi + AMP + H+ + Dodecanoyl-ACP | cytosol | 6.2.1.20 | GDHELL_03750 or GDHELL_05350 | -
rxn08083_c0: 1-tetradecanoyl-sn-glycerol 3-phosphate O-acyltransferase (n-C12:0) | H+ + Dodecanoyl-ACP + 1-dodecanoyl-sn-glycerol 3-phosphate -> ACP + 1,2-didodecanoyl-sn-glycerol 3-phosphate | cytosol | 2.3.1.51 | GDHELL_03745 | -
rxn08015_c0: acyl-[acyl-carrier-protein] synthetase  (n-C14:1) | ATP + ACP + tetradecenoate -> PPi + AMP + 2 H+ + Tetradecenoyl-ACP | cytosol | 6.2.1.20 | GDHELL_03750 or GDHELL_05350 | -
rxn08085_c0: 1-tetradec-7-enoyl-sn-glycerol 3-phosphate O-acyltransferase (n-C14:1) | H+ + Tetradecenoyl-ACP + 1-tetradec-7-enoyl-sn-glycerol 3-phosphate -> ACP + 1,2-ditetradec-7-enoyl-sn-glycerol 3-phosphate | cytosol | 2.3.1.51 | GDHELL_03745 | -
bio1: GramNegativeBiomass | 0.0332 DNA + 0.6256 Protein + 0.2202 mRNA + 0.00548423 CoM + 0.00548423 5-O-({[(2S)-1-{[(1S)-1-carboxylato-4-{[(1S)-1-carboxylato-4-{[(1S)-1,3-dicarboxylatopropyl]amino}-4-oxobutyl]amino}-4-oxobutyl]amino}-1-oxopropan-2-yl]oxy}phosphinato)-1-deoxy-1-(8-hydroxy-2,4-dioxo-2H-pyrimido[4,5-b]quinolin-3-id-10(4H)-yl)-D-ribitol + 0.00548423 Calomide + 0.00548423 HTP + 0.00548423 Tetrahydrofolate + 0.00548423 Acetyl-CoA + 0.00548423 CoA + 0.00548423 NAD + 0.00548423 NADH + 0.00548423 NADP + 0.00548423 NADPH + 0.00548423 Succinyl-CoA + 0.00548423 methanofuran b + 0.00548423 Putrescine + 0.00548423 Spermidine + 0.00548423 ACP + 0.0106068 2,3-bis-O-geranylgeranyl-sn-glycero-1-phosphoethanolamine + 0.0106068 (2S)-2,3-bis{[(3R,7R,11R)-3,7,11,15-tetramethylhexadecyl]oxy}propyl (1S,2R,3S,4S,5R,6R)-2,3,4,6-tetrahydroxy-5-(phosphonatooxy)cyclohexyl phosphate + 0.0106068 2,3-O-diphytanyl-sn-glycero-1-phospho-myo-inositol + 0.0106068 2,3-O-phytanyl-sn-glycero-1-phosphoethanolamine + 0.0106068 (2S,8S,12E,16E,20E)-2-azaniumyl-13,17,21,25-tetramethyl-5-oxido-8-{[(2E,6E,10E)-3,7,11,15-tetramethylhexadeca-2,6,10,14-tetraen-1-yl]oxy}-4,6,10-trioxa-5-phosphahexacosa-12,16,20,24-tetraen-1-oate 5-oxide + 0.0106068 (2S,8S,13R,17R,21R)-2-azaniumyl-13,17,21,25-tetramethyl-5-oxido-8-{[(3R,7R,11R)-3,7,11,15-tetramethylhexadecyl]oxy}-4,6,10-trioxa-5-phosphahexacosan-1-oate 5-oxide + 0.00432681 UDP-glucose + 0.00432681 UDP-galactose + 0.00432681 UDP-N-acetyl-D-galactosamine + 0.00432681 UDPglucuronate + 40 ATP + 40 H2O -> 0.00548423 Dimethylbenzimidazole + 0.00548423 Cobinamide + 39.9945 ADP + 0.00548423 apo-ACP + 39.9945 Phosphate + 40 H+ + Biomass | cytosol | - | - | -
rxn08308_c0: CDP-diacylglycerol synthetase (n-C14:1) | CTP + 1,2-ditetradec-7-enoyl-sn-glycerol 3-phosphate -> PPi + H+ + CDP-1,2-ditetradec-7-enoylglycerol | cytosol | 2.7.7.41 | GDHELL_01995 | -
rxn09110_c0: Phosphatidylglycerol synthase (n-C14:1) | Glycerol-3-phosphate + CDP-1,2-ditetradec-7-enoylglycerol <-> CMP + Phosphatidylglycerophosphate ditetradec-7-enoyl | cytosol | 2.7.8.5 | GDHELL_02900 or GDHELL_07445 | -
rxn08548_c0: glycerol-3-phosphate acyltransferase (C14:1) | 2 H+ + Glycerol-3-phosphate + Tetradecenoyl-ACP -> ACP + 1-tetradec-7-enoyl-sn-glycerol 3-phosphate | cytosol | 2.3.1.15 | GDHELL_03750 or GDHELL_05350 | -
rxn08306_c0: CDP-diacylglycerol synthetase (n-C12:0) | CTP + 1,2-didodecanoyl-sn-glycerol 3-phosphate -> PPi + H+ + CDP-1,2-didodecanoylglycerol | cytosol | 2.7.7.41 | GDHELL_01995 | -
rxn09108_c0: Phosphatidylglycerol synthase (n-C12:0) | Glycerol-3-phosphate + CDP-1,2-didodecanoylglycerol <-> CMP + Phosphatidylglycerophosphate didodecanoyl | cytosol | 2.7.8.5 | GDHELL_02900 or GDHELL_07445 | -
rxn08546_c0: glycerol-3-phosphate acyltransferase (C12:0) | Glycerol-3-phosphate + Dodecanoyl-ACP -> ACP + 1-dodecanoyl-sn-glycerol 3-phosphate | cytosol | 2.3.1.15 | GDHELL_03750 or GDHELL_05350 | -
rxn08310_c0: CDP-diacylglycerol synthetase (n-C16:1) | CTP + 1,2-dihexadec-9-enoyl-sn-glycerol 3-phosphate -> PPi + H+ + CDP-1,2-dihexadec-9-enoylglycerol | cytosol | 2.7.7.41 | GDHELL_01995 | -
rxn09112_c0: Phosphatidylglycerol synthase (n-C16:1) | Glycerol-3-phosphate + CDP-1,2-dihexadec-9-enoylglycerol <-> CMP + Phosphatidylglycerophosphate dihexadec-9-enoyl | cytosol | 2.7.8.5 | GDHELL_02900 or GDHELL_07445 | -
rxn12637_c0: aminopeptidase | H2O + gly-asp-L <-> Glycine + L-Aspartate | cytosol | 3.4.13.18 | GDHELL_01710 or GDHELL_07290 or GDHELL_02400 | -
rxn12846_c0: Gly-Phe aminopeptidase | H2O + Gly-Phe <-> Glycine + L-Phenylalanine | cytosol | 3.4.11.2 | GDHELL_01710 or GDHELL_07290 or GDHELL_02400 | -
rxn12641_c0: aminopeptidase | H2O + L-alanylglycine <-> Glycine + L-Alanine | cytosol | 3.4.13.18 | GDHELL_01710 or GDHELL_07290 or GDHELL_02400 | -
rxn12847_c0: Gly-Try aminopeptidase | H2O + Gly-Tyr <-> Glycine + L-Tyrosine | cytosol | 3.4.11.2 | GDHELL_01710 or GDHELL_07290 or GDHELL_02400 | -
rxn12646_c0: aminopeptidase | H2O + Gly-Gln <-> Glycine + L-Glutamine | cytosol | 3.4.13.18 | GDHELL_01710 or GDHELL_07290 or GDHELL_02400 | -
rxn12844_c0: Gly-Cys aminopeptidase | H2O + Gly-Cys <-> Glycine + L-Cysteine | cytosol | 3.4.11.2 | GDHELL_01710 or GDHELL_07290 or GDHELL_02400 | -
rxn12634_c0: methionyl aminopeptidase | H2O + gly-glu-L <-> L-Glutamate + Glycine | cytosol | - | GDHELL_01710 or GDHELL_07290 or GDHELL_02400 | -
rxn01210_c0: 10-Formyltetrahydrofolate:L-glutamate ligase (ADP-forming) | ATP + L-Glutamate + 10-Formyltetrahydrofolate -> ADP + Phosphate + H+ + 10-Formyl-THF-L-glutamate | cytosol | 6.3.2.12, 6.3.2.17 | GDHELL_05275 and GDHELL_05275 | -
rxn05296_c0: Protein synthesis (B. subtilis) | 0.760143 L-Alanine + 27.7021 H2O + 35.617 ATP + 0.437749 L-Arginine + 0.356744 L-Asparagine + 0.356744 L-Aspartate + 0.135503 L-Cysteine + 0.38947 L-Glutamine + 0.38947 L-Glutamate + 0.9066 Glycine + 0.140237 L-Histidine + 0.429905 L-Isoleucine + 0.666697 L-Leucine + 0.507799 L-Lysine + 0.227461 L-Methionine + 0.274117 L-Phenylalanine + 0.327128 L-Proline + 0.319284 L-Serine + 0.375405 L-Threonine + 0.0841142 L-Tryptophan + 0.204066 L-Tyrosine + 0.626262 L-Valine -> Protein + 35.617 ADP + 35.617 Phosphate + 35.617 H+ | cytosol | - | GDHELL_02315 and GDHELL_07875 and GDHELL_07890 and GDHELL_09940 and GDHELL_07255 and GDHELL_07320 and GDHELL_03410 and GDHELL_05945 and GDHELL_07205 and GDHELL_02415 and GDHELL_07960 and GDHELL_02495 and GDHELL_07260 and GDHELL_07900 and (GDHELL_03740 or GDHELL_05760) and GDHELL_07220 and GDHELL_04665 and GDHELL_07235 and GDHELL_00810 and GDHELL_07175 and GDHELL_08665 and GDHELL_07315 and GDHELL_07330 and GDHELL_07230 and GDHELL_07180 and GDHELL_07215 and GDHELL_07210 and GDHELL_03355 and GDHELL_03400 and GDHELL_05000 and GDHELL_07265 and GDHELL_02330 and GDHELL_07305 and GDHELL_07950 and GDHELL_04995 and GDHELL_09855 and GDHELL_07200 and GDHELL_06275 and (GDHELL_06030 or GDHELL_07945) and GDHELL_05950 and GDHELL_03250 and GDHELL_07310 and GDHELL_00460 and GDHELL_07250 and GDHELL_07190 and GDHELL_07240 and GDHELL_07185 and GDHELL_07245 and GDHELL_07895 and GDHELL_02410 and GDHELL_07435 and GDHELL_05045 and GDHELL_07855 and GDHELL_06150 and GDHELL_07225 and GDHELL_07270 and GDHELL_02025 and GDHELL_05440 and GDHELL_07595 and GDHELL_07955 and GDHELL_06205 and GDHELL_00050 and GDHELL_06035 and GDHELL_07275 and GDHELL_00060 and GDHELL_02490 and GDHELL_03190 and GDHELL_07905 and GDHELL_03180 and GDHELL_03350 and GDHELL_05615 and (GDHELL_04750 or GDHELL_07150) and GDHELL_03260 and GDHELL_07195 | -
rxn12640_c0: methionyl aminopeptidase | H2O + ala-L-glu-L <-> L-Glutamate + L-Alanine | cytosol | - | GDHELL_01710 or GDHELL_07290 or GDHELL_02400 | -
rxn12644_c0: methionyl aminopeptidase | H2O + ala-L-Thr-L <-> L-Alanine + L-Threonine | cytosol | - | GDHELL_01710 or GDHELL_07290 or GDHELL_02400 | -
rxn12639_c0: aminopeptidase | H2O + Ala-Gln <-> L-Alanine + L-Glutamine | cytosol | 3.4.13.18 | GDHELL_02400 | -
rxn12633_c0: aminopeptidase | H2O + ala-L-asp-L <-> L-Alanine + L-Aspartate | cytosol | 3.4.13.18 | GDHELL_01710 or GDHELL_07290 or GDHELL_02400 | -
rxn12642_c0: aminopeptidase | H2O + Ala-His <-> L-Alanine + L-Histidine | cytosol | 3.4.13.18 | GDHELL_01710 or GDHELL_07290 or GDHELL_02400 | -
rxn12636_c0: methionyl aminopeptidase | H2O + H+ + met-L-ala-L <-> L-Alanine + L-Methionine | cytosol | - | GDHELL_01710 or GDHELL_07290 or GDHELL_02400 | -
rxn12635_c0: aminopeptidase | H2O + Gly-Met <-> Glycine + L-Methionine | cytosol | 3.4.13.18 | GDHELL_01710 or GDHELL_07290 or GDHELL_02400 | -
rxn12845_c0: Gly-Leu aminopeptidase | H2O + Gly-Leu <-> Glycine + L-Leucine | cytosol | 3.4.11.2 | GDHELL_01710 or GDHELL_07290 or GDHELL_02400 | -
rxn12645_c0: methionyl aminopeptidase | H2O + gly-asn-L <-> Glycine + L-Asparagine | cytosol | - | GDHELL_01710 or GDHELL_07290 or GDHELL_02400 | -
rxn10424_c0: 7-mercaptoheptanoate synthase | 7-oxoheptanoic acid + NADH + H+ + L-Cysteine -> 7-mercaptoheptanoic acid + NAD + L-Serine | cytosol | - | - | -
rxn09240_c0: Sulfate adenyltransferase | H2O + ATP + GTP + Sulfate -> Phosphate + PPi + GDP + H+ + APS | cytosol | - | GDHELL_03880 and GDHELL_03885 | -
sul00002_c0: sul00002_c | 6 H+ [cytosol] + Reducedferredoxin [cytosol] + 2 APS [cytosol] + 2 Cytochrome c2+ [cytosol] <-> 2 Sulfite [cytosol] + Oxidizedferredoxin [cytosol] + 2 H+ [extracellular] + 2 AMP [cytosol] + 2 Cytochrome c3+ [cytosol] | several | - | GDHELL_03895 and GDHELL_03890 | -
rxn08084_c0: 1-tetradecanoyl-sn-glycerol 3-phosphate O-acyltransferase (n-C14:0) | H+ + Myristoyl-ACP + 1-tetradecanoyl-sn-glycerol 3-phosphate -> ACP + 1,2-ditetradecanoyl-sn-glycerol 3-phosphate | cytosol | 2.3.1.51 | GDHELL_03745 or GDHELL_00410 | -
rxn08296_c0: diacylglycerol kinase (n-C14:1) | ATP + 1,2-Diacyl-sn-glycerol ditetradec-7-enoyl -> ADP + 1,2-ditetradec-7-enoyl-sn-glycerol 3-phosphate | cytosol | 2.7.1.107 | GDHELL_04640 | -
rxn10254_c0: anteisoheptadecanoyl-Diacylglycerol kinase | ATP + 1,2-Dianteisoheptadecanoyl-sn-glycerol <-> ADP + 1,2-dianteisoheptadecanoyl-sn-glycerol 3-phosphate | cytosol | 2.7.1.107 | GDHELL_04640 | -
rxn10221_c0: anteisoheptadecanoyl-phosphatidate cytidylyltransferase | CTP + 1,2-dianteisoheptadecanoyl-sn-glycerol 3-phosphate -> PPi + H+ + CDP-1,2-dianteisoheptadecanoylglycerol | cytosol | 2.7.7.41 | GDHELL_01995 | -
rxn10260_c0: anteisoheptadecanoyl-CDPdiacylglycerol:sn-glycerol-3-phosphate 3-phosphatidyltransferase | Glycerol-3-phosphate + CDP-1,2-dianteisoheptadecanoylglycerol <-> CMP + Dianteisoheptadecanoylphosphatidylglycerophosphate | cytosol | 2.7.8.5 | GDHELL_02900 or GDHELL_07445 | -
rxn05733_c0: O3-acetyl-L-serine:thiosulfate 2-amino-2-carboxyethyltransferase (reducing, L-cysteine-forming) | H2S2O3 + O-Acetyl-L-serine + trdrd -> Acetate + H+ + Sulfite + L-Cysteine + trdox | cytosol | 2.5.1.47, 2.5.1.49 | GDHELL_03420 | -
rxn05401_c0: 13-methyl-3-oxo-tetra-decanoyl-ACP:NADP+ oxidoreductase | NADPH + H+ + 13-methyl-3-oxo-tetra-decanoyl-ACP <-> NADP + 13-methyl-3-hydroxy-tetra-decanoyl-ACP | cytosol | 1.1.1.0 | GDHELL_04445 | -
rxn03264_c0: ATP:L-selenomethione S-adenosyltransferase | H2O + ATP + Selenomethionine -> Phosphate + PPi + H+ + Se-Adenosylselenomethionine | cytosol | 2.5.1.6 | GDHELL_09340 | -
rxn05418_c0: 8-methyl-3-oxo-nonanoyl-ACP:NADP+ oxidoreductase | NADPH + H+ + 8-methyl-3-oxo-nonanoyl-ACP <-> NADP + 8-methyl-3-hydroxy-nonanoyl-ACP | cytosol | 1.1.1.0 | GDHELL_04445 | -
rxn10060_c0: NAD kinase (dTTP) | NAD + TTP -> NADP + H+ + dTDP | cytosol | 2.7.1.23 | GDHELL_02675 | -
rxn12638_c0: methionyl aminopeptidase | H2O + gly-pro-L -> Glycine + L-Proline | cytosol | - | GDHELL_01710 or GDHELL_07290 or GDHELL_02400 | -
rxn05248_c0: FACOAL150(anteiso) | ATP + CoA + fa4 -> PPi + AMP + fa4coa | cytosol | 6.2.1.3 | GDHELL_03010 or GDHELL_04060 | -
rxn10218_c0: anteisopentadecanoyl-1-acylglycerol-3-phosphate O-acyltransferase | fa4coa + 1-anteisopentadecanoyl-sn-glycerol 3-phosphate -> CoA + H+ + 1,2-dianteisopentadecanoyl-sn-glycerol 3-phosphate | cytosol | 2.3.1.51 | GDHELL_03745 | -
rxn10224_c0: anteisopentadecanoyl-phosphatidate cytidylyltransferase | CTP + 1,2-dianteisopentadecanoyl-sn-glycerol 3-phosphate -> PPi + H+ + CDP-1,2-dianteisopentadecanoylglycerol | cytosol | 2.7.7.41 | GDHELL_01995 | -
rxn10263_c0: anteisopentadecanoyl-CDPdiacylglycerol:sn-glycerol-3-phosphate 3-phosphatidyltransferase | Glycerol-3-phosphate + CDP-1,2-dianteisopentadecanoylglycerol <-> CMP + Dianteisopentadecanoylphosphatidylglycerophosphate | cytosol | 2.7.8.5 | GDHELL_02900 or GDHELL_07445 | -
rxn10257_c0: anteisopentadecanoyl-Diacylglycerol kinase | ATP + 1,2-Dianteisopentadecanoyl-sn-glycerol <-> ADP + 1,2-dianteisopentadecanoyl-sn-glycerol 3-phosphate | cytosol | 2.7.1.107 | GDHELL_04640 | -
rxn08792_c0: lactate oxidation | L-Lactate + Ubiquinone-8 -> Pyruvate + Ubiquinol-8 | cytosol | 1.1.2.3 | GDHELL_04820 | -
rxn00460_c0: UTP:pyruvate 2-O-phosphotransferase | Pyruvate + UTP -> UDP + Phosphoenolpyruvate + H+ | cytosol | 2.7.1.40 | GDHELL_05400 | -
rxn00411_c0: CTP:pyruvate 2-O-phosphotransferase | Pyruvate + CTP -> Phosphoenolpyruvate + H+ + CDP | cytosol | 2.7.1.40 | GDHELL_05400 | -
rxn10256_c0: isopentadecanoyl-Diacylglycerol kinase | ATP + 1,2-Diisopentadecanoyl-sn-glycerol <-> ADP + 1,2-diisopentadecanoyl-sn-glycerol 3-phosphate | cytosol | 2.7.1.107 | GDHELL_04640 | -
rxn10223_c0: isopentadecanoyl-phosphatidate cytidylyltransferase | CTP + 1,2-diisopentadecanoyl-sn-glycerol 3-phosphate -> PPi + H+ + CDP-1,2-diisopentadecanoylglycerol | cytosol | 2.7.7.41 | GDHELL_01995 | -
rxn10262_c0: isopentadecanoyl-CDPdiacylglycerol:sn-glycerol-3-phosphate 3-phosphatidyltransferase | Glycerol-3-phosphate + CDP-1,2-diisopentadecanoylglycerol <-> CMP + Diisopentadecanoylphosphatidylglycerophosphate | cytosol | 2.7.8.5 | GDHELL_02900 or GDHELL_07445 | -
rxn10213_c0: stearoyl-1-acylglycerol-3-phosphate O-acyltransferase | H+ + strcoa + 1-octadecanoyl-sn-glycerol 3-phosphate -> CoA + 1,2-dioctadecanoyl-sn-glycerol 3-phosphate | cytosol | 2.3.1.51 | GDHELL_03745 | -
rxn08311_c0: CDP-diacylglycerol synthetase (n-C18:0) | CTP + 1,2-dioctadecanoyl-sn-glycerol 3-phosphate -> PPi + H+ + CDP-1,2-dioctadecanoylglycerol | cytosol | 2.7.7.41 | GDHELL_01995 | -
rxn09113_c0: Phosphatidylglycerol synthase (n-C18:0) | Glycerol-3-phosphate + CDP-1,2-dioctadecanoylglycerol <-> CMP + Phosphatidylglycerophosphate dioctadecanoyl | cytosol | 2.7.8.5 | GDHELL_02900 or GDHELL_07445 | -
rxn08300_c0: diacylglycerol kinase (n-C18:1) | ATP + 1,2-Diacyl-sn-glycerol dioctadec-11-enoyl <-> ADP + 1,2-dioctadec-11-enoyl-sn-glycerol 3-phosphate | cytosol | 2.7.1.107 | GDHELL_04640 | -
rxn08312_c0: CDP-diacylglycerol synthetase (n-C18:1) | CTP + 1,2-dioctadec-11-enoyl-sn-glycerol 3-phosphate -> PPi + H+ + CDP-1,2-dioctadec-11-enoylglycerol | cytosol | 2.7.7.41 | GDHELL_01995 | -
rxn09114_c0: Phosphatidylglycerol synthase (n-C18:1) | Glycerol-3-phosphate + CDP-1,2-dioctadec-11-enoylglycerol <-> CMP + Phosphatidylglycerophosphate dioctadec-11-enoyl | cytosol | 2.7.8.5 | GDHELL_02900 or GDHELL_07445 | -
rxn08297_c0: diacylglycerol kinase (n-C16:0) | ATP + 1,2-Diacyl-sn-glycerol dihexadecanoyl -> ADP + 1,2-dihexadecanoyl-sn-glycerol 3-phosphate | cytosol | 2.7.1.107 | GDHELL_04640 | -
rxn08309_c0: CDP-diacylglycerol synthetase (n-C16:0) | CTP + 1,2-dihexadecanoyl-sn-glycerol 3-phosphate -> PPi + H+ + CDP-1,2-dihexadecanoylglycerol | cytosol | 2.7.7.41 | GDHELL_01995 | -
rxn09111_c0: Phosphatidylglycerol synthase (n-C16:0) | Glycerol-3-phosphate + CDP-1,2-dihexadecanoylglycerol <-> CMP + Phosphatidylglycerophosphate dihexadecanoyl | cytosol | 2.7.8.5 | GDHELL_02900 or GDHELL_07445 | -
rxn05410_c0: 4-methyl-3-oxo-pentanoyl-ACP:NADP+ oxidoreductase | NADPH + H+ + 4-methyl-3-oxo-pentanoyl-ACP <-> NADP + 4-methyl-3-hydroxy-pentanoyl-ACP | cytosol | 1.1.1.0 | GDHELL_04445 | -
rxn05422_c0: 10-methyl-3-oxo-undecanoyl-ACP:NADP+ oxidoreductase | NADPH + H+ + 10-methyl-3-oxo-undecanoyl-ACP <-> NADP + 10-methyl-3-hydroxy-undecanoyl-ACP | cytosol | 1.1.1.0 | GDHELL_04445 | -
rxn05385_c0: 5-methyl-3-oxo-hexanoyl-ACP:NADP+ oxidoreductase | NADPH + H+ + 5-methyl-3-oxo-hexanoyl-ACP <-> NADP + 5-methyl-3-hydroxy-hexanoyl-ACP | cytosol | 1.1.1.0 | GDHELL_04445 | -
rxn05386_c0: 5-methyl-3-hydroxy-hexanoyl-ACP hydro-lyase | 5-methyl-3-hydroxy-hexanoyl-ACP <-> H2O + 5-methyl-trans-hex-2-enoyl-ACP | cytosol | 4.2.1.0 | GDHELL_03765 or GDHELL_04430 | -
rxn09562_c0: guanylate kinase (GMP:dATP) | H+ + dATP + GMP <-> GDP + dADP | cytosol | - | GDHELL_00440 | -
rxn07976_c0: 3-hydroxyacyl-[acyl-carrier-protein] dehydratase (n-C12:1) | (R)-3-hydroxy-cis-dodec-5-enoyl-[acyl-carrier protein] <-> H2O + trans-3-cis-5-dodecenoyl-[acyl-carrier protein] | cytosol | 4.2.1.61 | GDHELL_03765 or GDHELL_04430 | -
rxn08893_c0: murein D,D-carboxypeptidase (murein5p4p) (periplasm) | H2O + two linked disacharide pentapeptide and tetrapeptide murein units (uncrosslinked, middle of chain) <-> D-Alanine + two linked disacharide tetrapeptide murein units (uncrosslinked, middle of chain) | cytosol | 3.4.16.4 | GDHELL_03185 or GDHELL_08695 or GDHELL_08870 or GDHELL_09990 | -
rxn08890_c0: murein D,D-carboxypeptidase (murein5px4p) (periplasm) | H2O + two disacharide linked murein units, pentapeptide crosslinked tetrapeptide (A2pm->D-ala) (middle of chain) <-> D-Alanine + two disacharide linked murein units, tetrapeptide corsslinked tetrapeptide (A2pm->D-ala) (middle of chain) | cytosol | 3.4.16.4 | GDHELL_03185 or GDHELL_08695 or GDHELL_08870 or GDHELL_09990 | -
rxn08895_c0: murein D,D-endopeptidase (murein4px4p) (periplasm) | H2O + two disacharide linked murein units, tetrapeptide corsslinked tetrapeptide (A2pm->D-ala) (middle of chain) <-> two linked disacharide tetrapeptide murein units (uncrosslinked, middle of chain) | cytosol | - | GDHELL_03185 or GDHELL_08695 or GDHELL_08870 or GDHELL_09990 | -
rxn05389_c0: 7-methyl-3-oxo-octanoyl-ACP:NADP+ oxidoreductase | NADPH + H+ + 7-methyl-3-oxo-octanoyl-ACP <-> NADP + 7-methyl-3-hydroxy-octanoyl-ACP | cytosol | 1.1.1.0 | GDHELL_04445 | -
rxn05390_c0: 7-methyl-3-hydroxy-octanoyl-ACP hydro-lyase | 7-methyl-3-hydroxy-octanoyl-ACP <-> H2O + 7-methyl-trans-oct-2-enoyl-ACP | cytosol | 4.2.1.0 | GDHELL_03765 or GDHELL_04430 | -
rxn12643_c0: aminopeptidase | H2O + Ala-Leu -> L-Alanine + L-Leucine | cytosol | 3.4.13.18 | GDHELL_01710 or GDHELL_07290 or GDHELL_02400 | -